One subsystem of SRR9275225.asm1 (Gibbons-Lab/2021_microbiome_course_data), a genome-scale metabolic model of an organism or community that the file does not name: 5 reactions and 6 genes.
The model file names no subsystems; reactions are grouped by the subsystem or pathway that their identifiers have in BiGG, VMH, KEGG or MetaCyc, so a group may be only a fragment of its pathway.

reaction | equation | compartment | EC | gene rule | PMID
Aldehyde dehydrogenase  formaldehyde  NAD | Formaldehyde + H2O + NAD+ => Formate + 2 H+ + NADH | cytosol | 1.2.1.46 | k141_24_158 or k141_61_31 or k141_61_66 or k141_75_57 | -
FORMCOAL | ATP + CoA + Formate <=> AMP + Formyl-CoA(4-) + Diphosphate | cytosol | - | - | -
Formyl coa hydrolase | Formyl-CoA(4-) + H2O => CoA + Formate + H+ | cytosol | 3.1.2.10 | k141_24_48 | -
CMCBTFL | Carboxymycobactin T (R=8 carbon, final carbon is carboxyl group) [cytosol] + Iron (Fe3+) [extracellular space] => Iron(III) chelated carboxymycobactin T (R=8 carbon, final carbon is carboxyl group) [cytosol] | several | - | k141_10_54 | -
CMCBTFU | Iron(III) chelated carboxymycobactin T (R=8 carbon, final carbon is carboxyl group) => Carboxymycobactin T (R=8 carbon, final carbon is carboxyl group) + Iron (Fe3+) + H+ | cytosol | - | k141_10_54 | -

Subsystem: Redox Metabolism